Pathway: Prodigiosin biosynthesis - Geobacter sp. M18
KEGG pathway geb00333
Organism: Geobacter sp. M18 (Prokaryotes > Bacteria > Thermodesulfobacteriota > Geobacter)
The steps and any description are KEGG's general ones. This genome's genes are matched to them by orthology.
Class: Metabolism > Biosynthesis of other secondary metabolites

Prodiginines are red-pigmented natural antibiotics that are produced as secondary metabolites and have received renewed attention because of potential clinical interests. In Serratia sp. or actinomycetes such as Streptomyces coelicolor, the tripyrrole molecules of prodigiosin and undecylprodigiosin are formed by the condensation of 4-methoxy-2,2'-bipyrrole-5-carbaldehyde and either 2-methyl-3-n-amyl-pyrrole or 2-undecylpyrrole. The Serratia pig gene cluster and the Streptomyces red gene cluster responsible for these biosynthesis pathways have been identified.

## Reactions
* L-Proline => L-Prolyl-[pcp]. L-Proline + Peptidyl-carrier protein + ATP <=> L-Prolyl-[pcp] + AMP + Diphosphate (R06746, EC 6.2.1.53). Catalysed by L-proline---[L-prolyl-carrier protein] ligase: GM18_3814.
* L-Prolyl-[pcp] => Pyrrole-2-carbonyl-[pcp]. L-Prolyl-[pcp] + 2 Electron-transferring flavoprotein <=> Pyrrole-2-carbonyl-[pcp] + 2 Reduced electron-transferring flavoprotein (R06747, EC 1.3.8.14). Catalysed by L-prolyl-PCP dehydrogenase: GM18_3813.
* Malonyl-CoA => Dodecanoyl-[acyl-carrier protein]. Malonyl-CoA + Acetyl-CoA <=> Dodecanoyl-[acyl-carrier protein] (R11671). Catalysed by 3-oxoacyl-[acyl-carrier protein] reductase: GM18_3077, GM18_4069; enoyl-[acyl-carrier protein] reductase I: GM18_2682; [acyl-carrier-protein] S-malonyltransferase: GM18_3078.
